1349827.3 (emmamglass/PATHGENN): Glycolysis / Gluconeogenesis
Organism: Campylobacter jejuni subsp. jejuni M129
18 reactions and 20 genes.
The model file names no subsystems; reactions are grouped by the subsystem or pathway that their identifiers have in BiGG, VMH, KEGG or MetaCyc, so a group may be only a fragment of its pathway.
The model names genes by KEGG entries, such as cjs:CJS3_1613. These are probably homologs, not this organism's own genes.

1. RXN-6182, EC 5.3.1.9
   6-O-phosphonato-alpha-D-glucopyranose ⇌ 6-O-phosphonato-beta-D-fructofuranose  (cytosol)
   Genes: cjs:CJS3_1613

2. D-fructose 1,6-diphosphatase, EC 3.1.3.11
   1,6-di-O-phosphonato-beta-D-fructofuranose + H2O ⇌ Phosphate + 6-O-phosphonato-beta-D-fructofuranose  (cytosol)
   Genes: cjl:PJ17_04065

3. 2-Phospho-D-glycerate 2,3-phosphomutase, EC 5.4.2.1, 5.4.2.11, 5.4.2.12
   3-Phosphoglycerate ⇌ 2-Phospho-D-glycerate  (cytosol)
   Genes: cju:C8J_0409

4. 14-3-2-protein, EC 4.2.1.11
   2-Phospho-D-glycerate ⇌ H2O + Phosphoenolpyruvate  (cytosol)
   Genes: cjj:CJJ81176_1668

5. ATP:pyruvate 2-O-phosphotransferase, EC 2.7.1.40
   ADP + Phosphoenolpyruvate + H+ ⇌ ATP + Pyruvate  (cytosol)
   Genes: cjer:H730_02525

6. (S)-Lactate:NAD+ oxidoreductase, EC 1.1.1.27
   L-Lactate + NAD ⇌ NADH + Pyruvate + H+  (cytosol)
   Genes: cjl:PJ17_05965

7. pyruvate synthase, EC 1.2.7.-, 1.2.7.1
   CoA + Pyruvate + 2 Oxidizedferredoxin ⇌ CO2 + Acetyl-CoA + H+ + 2 Reducedferredoxin  (cytosol)
   Genes: cje:Cj0537 or cje:Cj0536 or cje:Cj1476c

8. pyruvate dehydrogenase E1 component alpha subunit, EC 1.2.4.1, 2.2.1.6, 4.1.1.1
   Pyruvate + TPP + H+ → CO2 + 2-Hydroxyethyl-ThPP  (cytosol)
   Genes: cje:Cj0575 or cjl:PJ17_02780

9. ATP:oxaloacetate carboxy-lyase (transphosphorylating), EC 4.1.1.49
   ATP + Oxaloacetate ⇌ ADP + CO2 + Phosphoenolpyruvate  (cytosol)
   Genes: cjer:H730_05535

10. ALCOHOL-DEHYDROG-RXN, EC 1.1.1.1, 1.1.1.71
   Ethanol + NAD ⇌ Acetaldehyde + NADH + H+  (cytosol)
   Genes: xyl:ET495_11770

11. 1,6-Diphosphofructose aldolase, EC 4.1.2.13
   1,6-di-O-phosphonato-beta-D-fructofuranose ⇌ Glycerone-phosphate + Glyceraldehyde3-phosphate  (cytosol)
   Genes: cje:Cj0597

12. Triosephosphate Isomerase, EC 5.3.1.1
   Glyceraldehyde3-phosphate ⇌ Glycerone-phosphate  (cytosol)
   Genes: cjl:PJ17_07375

13. 3-phosphoglyceraldehyde dehydrogenase, EC 1.2.1.12, 1.2.1.59
   NAD + Phosphate + Glyceraldehyde3-phosphate ⇌ NADH + H+ + 1,3-Bisphospho-D-glycerate  (cytosol)
   Genes: cjl:PJ17_07385

14. 3-PGK, EC 2.7.2.3
   ATP + 3-Phosphoglycerate ⇌ ADP + 1,3-Bisphospho-D-glycerate  (cytosol)
   Genes: cjm:CJM1_1359

15. Phosphoglucomutase, EC 5.4.2.2, 5.4.2.5
   Glucose-1-phosphate ⇌ D-glucose-6-phosphate  (cytosol)
   Genes: cjl:PJ17_07405 or scou:SCORR_v1c07590

16. Glucose-6-Phosphate Isomerase, EC 5.1.3.15, 5.3.1.9
   D-glucose-6-phosphate ⇌ beta-D-Glucose 6-phosphate  (cytosol)
   Genes: cjs:CJS3_1613

17. Glucose-6-Phosphate Isomerase, EC 5.3.1.9
   beta-D-Glucose 6-phosphate ⇌ D-fructose-6-phosphate  (cytosol)
   Genes: cjs:CJS3_1613

18. Acetyl-Coa Synthetase, EC 6.2.1.1
   ATP + CoA + Acetate → PPi + AMP + Acetyl-CoA + H+  (cytosol)
   Genes: cjl:PJ17_08015

Genes: cjs:CJS3_1613, cju:C8J_0409, cjl:PJ17_05965, cjl:PJ17_07375, cje:Cj0537, cje:Cj0536, cje:Cj1476c, xyl:ET495_11770, cjl:PJ17_04065, cje:Cj0597, cjl:PJ17_07405, scou:SCORR_v1c07590, cjm:CJM1_1359, cje:Cj0575, cjl:PJ17_02780, cjl:PJ17_07385, cjer:H730_02525, cjj:CJJ81176_1668, cjl:PJ17_08015, cjer:H730_05535